Glycerolipid metabolism in Streptococcus gordonii
Subsystem of 1302.83 (emmamglass/PATHGENN), a genome-scale metabolic model of Streptococcus gordonii. It holds 5 reactions and 8 genes.
The model file names no subsystems; reactions are grouped by the subsystem or pathway that their identifiers have in BiGG, VMH, KEGG or MetaCyc, so a group may be only a fragment of its pathway.
Gene identifiers with a prefix, such as sauo:BV401_25575, appear to be sequence matches in KEGG and can belong to other species.

- Triglyceride + CoA <=> Acyl-CoA + 1,2-Diacyl-sn-glycerol in the cytosol. Acyl-Coa:1,2-Diacyl-Sn-Glycerol O-Acyltransferase (EC 2.3.1.20), encoded by sauo:BV401_25575 or cgy:CGLY_07310.
- 1,2-Diacyl-sn-glycerol + ATP <=> 1,2-diacyl-sn-glycerol 3-phosphate + ADP + H+ in the cytosol. ATP:1,2-diacylglycerol 3-phosphotransferase (EC 2.7.1.107), encoded by jpo:G7058_08075 or apr:Apre_0330 or sgo:SGO_1389.
- Diglucosyl-diacylglycerol + Phosphatidylglycerol <=> Glycerophosphoglycoglycerolipid + 1,2-Diacyl-sn-glycerol in the cytosol. Phosphatidylglycerol:Membrane-Derived-Oligosaccharide-D-Glucose Glycerophosphotransferase (EC 2.7.8.20), encoded by sgo:SGO_1377.
- ATP + Glycerol <=> ADP + H+ + Glycerol-3-phosphate in the cytosol. ATP:glycerol 3-phosphotransferase (EC 2.7.1.30), encoded by soi:I872_03445.
- Glycerol-3-phosphate + H2O => Glycerol + Phosphate in the cytosol. Sn-Glycerol-3-Phosphate Phosphohydrolase (EC 3.1.3.21), encoded by vig:BKP57_15180.